One subsystem of KBase model GCF_900086555.1, a genome-scale metabolic model of Neisseria weaveri: 12 reactions and 11 genes.
The model file names no subsystems; reactions are grouped by the subsystem or pathway that their identifiers have in BiGG, VMH, KEGG or MetaCyc, so a group may be only a fragment of its pathway.

- ATP + D-Ribose ⇌ ADP + H+ + ribose-5-phosphate in the cytosol. ATP:D-ribose 5-phosphotransferase (EC 2.7.1.15), encoded by A8Q77_RS01640. KEGG R01051.
- ribose-5-phosphate ⇌ D-Ribulose5-phosphate in the cytosol. D-ribose-5-phosphate aldose-ketose-isomerase (EC 5.3.1.6), encoded by A8Q77_RS05815. KEGG R01056.
- D-Ribulose5-phosphate ⇌ D-Xylulose5-phosphate in the cytosol. D-Ribulose-5-phosphate 3-epimerase (EC 5.1.3.1), encoded by A8Q77_RS04300. KEGG R01529.
- Glyceraldehyde3-phosphate + Sedoheptulose7-phosphate ⇌ ribose-5-phosphate + D-Xylulose5-phosphate in the cytosol. Sedoheptulose-7-phosphate:D-glyceraldehyde-3-phosphate glycolaldehyde transferase (EC 2.2.1.1), encoded by A8Q77_RS06010. KEGG R01641.
- ATP + ribose-5-phosphate ⇌ AMP + H+ + PRPP in the cytosol. ATP:D-ribose-5-phosphate diphosphotransferase (EC 2.7.6.1), encoded by A8Q77_RS01475. KEGG R01049.
- ADP + H+ + deoxyribose-5-phosphate ⇌ ATP + Thyminose in the cytosol. Deoxyribokinase (EC 2.7.1.15), encoded by A8Q77_RS01640. KEGG R02750.
- NADP + beta-D-Glucose 6-phosphate ⇌ NADPH + H+ + 6-phospho-D-glucono-1-5-lactone in the cytosol. beta-D-Glucose-6-phosphate:NADP+ 1-oxoreductase (EC 1.1.1.49), encoded by A8Q77_RS01045. KEGG R02736.
- H2O + 6-phospho-D-glucono-1-5-lactone → H+ + 6-Phospho-D-gluconate in the cytosol. 6-Phospho-D-glucono-1,5-lactone lactonohydrolase (EC 3.1.1.31), encoded by A8Q77_RS01050. KEGG R02035.
- 6-Phospho-D-gluconate → H2O + 2-Keto-3-deoxy-6-phosphogluconate in the cytosol. 6-Phospho-D-gluconate hydro-lyase(2-dehydro-3-deoxy-6-phospho-D-gluconate-forming) (EC 4.2.1.12), encoded by A8Q77_RS01040. KEGG R02036.
- 2-Keto-3-deoxy-6-phosphogluconate ⇌ Pyruvate + Glyceraldehyde3-phosphate in the cytosol. 2-dehydro-3-deoxy-D-gluconate-6-phosphate D-glyceraldehyde-3-phosphate-lyase (EC 4.1.2.-, 4.1.2.14), encoded by A8Q77_RS01035. KEGG R05605.
- Glyceraldehyde3-phosphate + Sedoheptulose7-phosphate ⇌ D-fructose-6-phosphate + D-Erythrose4-phosphate in the cytosol. sedoheptulose-7-phosphate:D-glyceraldehyde-3-phosphate glyceronetransferase (EC 2.2.1.2), encoded by A8Q77_RS00345. KEGG R08575.
- NADP + 6-Phospho-D-gluconate → NADPH + CO2 + D-Ribulose5-phosphate in the cytosol. 6-Phospho-D-gluconate:NADP+ 2-oxidoreductase (decarboxylating) (EC 1.1.1.351, 1.1.1.44), encoded by A8Q77_RS08790. KEGG R01528.

Genes: A8Q77_RS01035, A8Q77_RS05815, A8Q77_RS01640, A8Q77_RS01040, A8Q77_RS04300, A8Q77_RS01050, A8Q77_RS00345, A8Q77_RS01475, A8Q77_RS08790, A8Q77_RS06010, A8Q77_RS01045

Subsystem: Pentose phosphate pathway